Carbon fixation pathways in prokaryotes - Escherichia coli K-12 DH10B
KEGG pathway ecd00720
Organism: Escherichia coli K-12 DH10B (Prokaryotes > Bacteria > Enterobacteria > Escherichia)
Derived from the reference map by orthology, which does not show that the pathway is active here.
Class: Metabolism > Energy metabolism

[Phosphate acetyltransferase-acetate kinase pathway, acetyl-CoA => acetate (module M00579, complete in this genome)]
1) Acetyl-CoA <=> Acetyl phosphate. Acetyl-CoA + Orthophosphate <=> CoA + Acetyl phosphate (R00230, EC 2.3.1.8). Catalysed by phosphate acetyltransferase: pta (ECDH10B_2459).
2) Acetyl phosphate <=> Acetate. ATP + Acetate <=> ADP + Acetyl phosphate (R00315, EC 2.7.2.1). Catalysed by acetate kinase: ackA (ECDH10B_2458).

[Reductive citrate cycle (Arnon-Buchanan cycle) (module M00173, partly present)]
1) Acetyl-CoA => Pyruvate. 2 Reduced ferredoxin + Acetyl-CoA + CO2 + 2 H+ <=> 2 Oxidized ferredoxin + Pyruvate + CoA (R01196, EC 1.2.7.1). Catalysed by pyruvate-ferredoxin/flavodoxin oxidoreductase: ydbK (ECDH10B_1502). Alternatively: Pyruvate + CoA + Oxidized flavodoxin <=> Acetyl-CoA + CO2 + Reduced flavodoxin (R10866, EC 1.2.8.1). Catalysed by pyruvate-ferredoxin/flavodoxin oxidoreductase: ydbK.
2) Pyruvate => Phosphoenolpyruvate. ATP + Pyruvate + H2O <=> AMP + Phosphoenolpyruvate + Orthophosphate (R00199, EC 2.7.9.2). Catalysed by pyruvate, water dikinase: pps (ECDH10B_1838).
3) Phosphoenolpyruvate => Oxaloacetate. Orthophosphate + Oxaloacetate <=> H2O + Phosphoenolpyruvate + CO2 (R00345, EC 4.1.1.31). Catalysed by phosphoenolpyruvate carboxylase: ppc (ECDH10B_4144).
4) Oxaloacetate => (S)-Malate. (S)-Malate + NAD+ <=> Oxaloacetate + NADH + H+ (R00342, EC 1.1.1.37). Catalysed by malate dehydrogenase: mdh (ECDH10B_3413).
5) (S)-Malate <=> Fumarate. (S)-Malate <=> Fumarate + H2O (R01082, EC 4.2.1.2). Catalysed by fumarate hydratase D: ydhZ (ECDH10B_1809); fumarate hydratase, class I: fumA (ECDH10B_1745), fumB (ECDH10B_4314); fumarate hydratase, class II: fumC (ECDH10B_1744); fumarate hydratase E: yggD (ECDH10B_3104).
6) Fumarate <=> Succinate. Quinone + Succinate <=> Hydroquinone + Fumarate (R02164, EC 1.3.5.1). Catalysed by succinate dehydrogenase flavoprotein subunit: sdhA (ECDH10B_0790); succinate dehydrogenase iron-sulfur subunit: sdhB (ECDH10B_0791); succinate dehydrogenase cytochrome b subunit: sdhC (ECDH10B_0788); succinate dehydrogenase membrane anchor subunit: sdhD (ECDH10B_0789); succinate dehydrogenase flavoprotein subunit: frdA (ECDH10B_4349); succinate dehydrogenase subunit C: frdC (ECDH10B_4347); succinate dehydrogenase subunit D: frdD (ECDH10B_4346).
7) Succinate => Succinyl-CoA. ATP + Succinate + CoA <=> ADP + Orthophosphate + Succinyl-CoA (R00405, EC 6.2.1.5). Catalysed by succinyl-CoA synthetase alpha subunit: sucD (ECDH10B_0795); succinyl-CoA synthetase beta subunit: sucC (ECDH10B_0794).
8) Succinyl-CoA => 2-Oxoglutarate. Reaction R01197. No gene is listed for this step.
9) 2-Oxoglutarate => Isocitrate. Isocitrate + NADP+ <=> 2-Oxoglutarate + CO2 + NADPH + H+ (R00267, EC 1.1.1.42). Catalysed by isocitrate dehydrogenase: icd (ECDH10B_1208).
10) Isocitrate => cis-Aconitate. Isocitrate <=> cis-Aconitate + H2O (R01900, EC 4.2.1.3). Catalysed by aconitate hydratase: acnA (ECDH10B_1393); aconitate hydratase 2 / 2-methylisocitrate dehydratase: acnB (ECDH10B_0098).
11) cis-Aconitate => Citrate. Citrate <=> cis-Aconitate + H2O (R01325, EC 4.2.1.3). Catalysed by aconitate hydratase: acnA; aconitate hydratase 2 / 2-methylisocitrate dehydratase: acnB.
12) Citrate => (3S)-Citryl-CoA. Reaction R01322. No gene is listed for this step.
13) (3S)-Citryl-CoA => Oxaloacetate + Acetyl-CoA. Reaction R00354. No gene is listed for this step.

[Further reactions]
* Acetyl-CoA => Malonyl-CoA. ATP + Acetyl-CoA + HCO3- <=> ADP + Orthophosphate + Malonyl-CoA (R00742, EC 6.4.1.2). Catalysed by acetyl-CoA carboxylase, biotin carboxylase subunit: accC (ECDH10B_3431); acetyl-CoA carboxylase carboxyl transferase subunit alpha: accA (ECDH10B_0165); acetyl-CoA carboxylase carboxyl transferase subunit beta: accD (ECDH10B_2478); acetyl-CoA carboxylase biotin carboxyl carrier protein: accB (ECDH10B_3430).
* Acetoacetyl-CoA => Acetyl-CoA. 2 Acetyl-CoA <=> CoA + Acetoacetyl-CoA (R00238, EC 2.3.1.9). Catalysed by acetyl-CoA C-acetyltransferase: atoB (ECDH10B_2382), yqeF (ECDH10B_3016).
* CO2 => Formate. CO2 + Hydrogen <=> Formate (R12754, EC 1.17.98.5). Catalysed by formate dehydrogenase (hydrogenase) / hydrogen-dependent carbon dioxide reductase: fdhF (ECDH10B_4270).
* 10-Formyltetrahydrofolate => 5,10-Methenyltetrahydrofolate. 5,10-Methenyltetrahydrofolate + H2O <=> 10-Formyltetrahydrofolate + H+ (R01655, EC 3.5.4.9). Catalysed by methylenetetrahydrofolate dehydrogenase (NADP+) / methenyltetrahydrofolate cyclohydrolase: folD (ECDH10B_0485).
* 5,10-Methenyltetrahydrofolate => 5,10-Methylenetetrahydrofolate. 5,10-Methylenetetrahydrofolate + NADP+ <=> 5,10-Methenyltetrahydrofolate + NADPH (R01220, EC 1.5.1.5). Catalysed by methylenetetrahydrofolate dehydrogenase (NADP+) / methenyltetrahydrofolate cyclohydrolase: folD.
* 5,10-Methylenetetrahydrofolate => 5-Methyltetrahydrofolate. 5-Methyltetrahydrofolate + NAD+ <=> 5,10-Methylenetetrahydrofolate + NADH + H+ (R07168, EC 1.5.1.54). Catalysed by methylenetetrahydrofolate reductase (NADH): metF (ECDH10B_4130).
* Acetate => Acetyl-CoA. ATP + Acetate + CoA <=> AMP + Diphosphate + Acetyl-CoA (R00235, EC 6.2.1.1). Catalysed by acetyl-CoA synthetase: acs (ECDH10B_4259).

[Modules complete in this genome]
* Phosphate acetyltransferase-acetate kinase pathway, acetyl-CoA => acetate (M00579)
